Organism: Rattus norvegicus
Category: Metabolic

## Description
A triglyceride (TG, triacylglycerol, TAG, or triacylglyceride) is an ester derived from glycerol and three fatty acids. Triglycerides are the main constituents of body fat in humans and other animals, as well as vegetable fat. They are also present in the blood to enable the bidirectional transference of adipose fat and blood glucose from the liver, and are a major component of human skin oils (Wikipedia). De novo biosynthesis of triglycerides is also known as the phosphatidic acid pathway, and it is mainly associated with the liver and adipose tissue. All membrane-localized enzymes are coloured dark green in the image. First, dihydroxyacetone phosphate (or glycerone phosphate) from glycolysis is used by the cytosolic enzyme glycerol-3-phosphate dehydrogenase [NAD(+)] to synthesize sn-glycerol 3-phosphate. Second, the mitochondrial outer membrane enzyme glycerol-3-phosphate acyltransferase esterifies an acyl-group to the sn-1 position of sn-glycerol 3-phosphate to form 1-acyl-sn-glycerol 3-phosphate (lysophosphatidic acid or LPA). The next three steps are localized to the endoplasmic reticulum membrane. The enzyme 1-acyl-sn-glycerol-3-phosphate acyltransferase converts LPA into phosphatidic acid (1,2-diacyl-sn-glycerol 3-phosphate) by esterifying an acyl-group to the sn-2 position of the glycerol backbone. Next, magnesium-dependent phosphatidate phosphatase catalyzes the conversion of phosphatidic acid into diacylglycerol. Last, the enzyme diacylglycerol O-acyltransferase synthesizes triacylglycerol from diacylglycerol and a fatty acyl-CoA.

## Proteins
Glycerol-3-phosphate dehydrogenase [NAD(+)] (Gpd1l, D3ZAP9); Glycerol-3-phosphate acyltransferase 2, mitochondrial (Gpat2, D3ZI76); 1-acylglycerol-3-phosphate O-acyltransferase 1; Lipin 2; Diacylglycerol O-acyltransferase 1 (Dgat1, Q9ERM3)

## Metabolites
Coenzyme A; DG(14:0/18:4(6Z,9Z,12Z,15Z)/0:0); Dihydroxyacetone phosphate; Eicosadienoyl-CoA; Glycerol 3-phosphate; Hydrogen Ion; LPA(14:0/0:0); NAD; NADH; PA(14:0/18:4(6Z,9Z,12Z,15Z)); Phosphate; Stearidonoyl-CoA; TG(14:0/18:4(6Z,9Z,12Z,15Z)/20:2(11Z,14Z)); Tetradecanoyl-CoA; Water

## Reactions and transport
1. NADH + Dihydroxyacetone phosphate + Hydrogen Ion => NAD + Glycerol 3-phosphate; catalyst: Glycerol-3-phosphate dehydrogenase [NAD(+)], cytoplasmic (Gpd1l)
2. Tetradecanoyl-CoA + Glycerol 3-phosphate => Coenzyme A + LPA(14:0/0:0); catalyst: Glycerol-3-phosphate acyltransferase 2, mitochondrial (Gpat2)
3. Transport: LPA(14:0/0:0) [Mitochondrial Outer Membrane] => LPA(14:0/0:0) [Endoplasmic Reticulum Membrane]
4. LPA(14:0/0:0) + Stearidonoyl-CoA => Coenzyme A + PA(14:0/18:4(6Z,9Z,12Z,15Z)); catalyst: 1-acylglycerol-3-phosphate O-acyltransferase 1
5. PA(14:0/18:4(6Z,9Z,12Z,15Z)) + Water => Phosphate + DG(14:0/18:4(6Z,9Z,12Z,15Z)/0:0); catalyst: Lipin 2
6. Eicosadienoyl-CoA + DG(14:0/18:4(6Z,9Z,12Z,15Z)/0:0) => Coenzyme A + TG(14:0/18:4(6Z,9Z,12Z,15Z)/20:2(11Z,14Z)); catalyst: Diacylglycerol O-acyltransferase (Dgat1)

## Linked pathways
Glycolysis via Dihydroxyacetone phosphate

Pathway: De Novo Triacylglycerol Biosynthesis TG(14:0/18:4(6Z,9Z,12Z,15Z)/20:2(11Z,14Z)) (SMP0088182, PW089201)